Membrane Metabolism in an organism or community that the file does not name
Subsystem of GCF_002393265.1 (allons42/eBiota), a genome-scale metabolic model of an organism or community that the file does not name. It holds 9 reactions and 2 genes.
The model file names no subsystems; reactions are grouped by the subsystem or pathway that their identifiers have in BiGG, VMH, KEGG or MetaCyc, so a group may be only a fragment of its pathway.

reaction | equation | compartment | EC | gene rule | PMID
FASm220 | 3 H+ + (S)-Methylmalonyl-CoA + 2 Nicotinamide adenine dinucleotide phosphate - reduced + Arachidic acid → CO2 + Coenzyme A + H2O + 2 Nicotinamide adenine dinucleotide phosphate + Methyl behenic acid | cytosol | - | WP_096742642.1 | -
FASm240 | 3 H+ + (S)-Methylmalonyl-CoA + 2 Nicotinamide adenine dinucleotide phosphate - reduced + Methyl behenic acid → CO2 + Coenzyme A + H2O + 2 Nicotinamide adenine dinucleotide phosphate + Dimethyl lignoceric acid | cytosol | - | WP_096742642.1 | -
FASm260 | 3 H+ + (S)-Methylmalonyl-CoA + 2 Nicotinamide adenine dinucleotide phosphate - reduced + Dimethyl lignoceric acid → CO2 + Coenzyme A + H2O + 2 Nicotinamide adenine dinucleotide phosphate + Tri-methyl hexacosanoate | cytosol | - | WP_096742642.1 | -
FASm280 | 3 H+ + (S)-Methylmalonyl-CoA + 2 Nicotinamide adenine dinucleotide phosphate - reduced + Tri-methyl hexacosanoate → CO2 + Coenzyme A + H2O + 2 Nicotinamide adenine dinucleotide phosphate + Tetra-methyl octacosanoate | cytosol | - | WP_096742642.1 | -
PDIMAS | 2 H+ + 2 Tetra-methyl octacosanoate + Phthiocerol A → 2 H2O + Phthiocerol dimycocerosate A (Mtb) | cytosol | - | - | -
PREPTHS | 14 H+ + 2 Malonyl-CoA + 2 (S)-Methylmalonyl-CoA + 10 Nicotinamide adenine dinucleotide phosphate - reduced + Eicosanoyl-ACP (n-C20:0) → 2 CO2 + 4 Coenzyme A + 5 H2O + 10 Nicotinamide adenine dinucleotide phosphate + Phthiocerol precursor bound ACP | cytosol | - | WP_096741506.1 | -
PREPHACPH | H2O + Phthiocerol precursor bound ACP → Acyl carrier protein + H+ + Phthiocerol precursor | cytosol | - | - | -
PHTHDLS | H+ + Phthiocerol precursor → CO2 + Phthiodolone | cytosol | - | - | -
PHTHS | S-Adenosyl-L-methionine + Nicotinamide adenine dinucleotide phosphate - reduced + Phthiodolone → S-Adenosyl-L-homocysteine + Nicotinamide adenine dinucleotide phosphate + Phthiocerol A | cytosol | - | - | -

Genes: WP_096742642.1, WP_096741506.1